One subsystem of AGORA 1.03 Prevotella bivia DSM 20514, a genome-scale metabolic model of Prevotella bivia DSM 20514: 20 reactions and 17 genes.

1. L-aspartate oxidase, EC 1.4.3.16, 1.4.3.2
   L-aspartate(1-) + H2O + O2 → Hydrogen peroxide + Ammonium + Oxaloacetate  (cytosol)
   Genes: g.27853.CDS.1108

2. L-aspartate oxidase, EC 1.5.99
   L-aspartate(1-) + Fumarate → H+ + Iminoaspartate + Succinate  (cytosol)

3. quinolinate synthase, EC 2.5.1.72
   Dihydroxyacetone phosphate + Iminoaspartate → 2 H2O + phosphate + quinolinate(2-)  (cytosol)
   Genes: 868129.3.peg.1971

4. Nicotinate-Nucleotide Diphosphorylase (Carboxylating), EC 2.4.2.19
   2 H+ + 5-Phospho-alpha-D-ribose 1-diphosphate + quinolinate(2-) → CO2 + Nicotinate D-ribonucleotide + Diphosphate  (cytosol)
   Genes: 868129.3.peg.1970

5. Nicotinate-Nucleotide Adenylyltransferase, EC 2.7.7.1, 2.7.7.18
   ATP + H+ + Nicotinate D-ribonucleotide → Deamino-NAD+ + Diphosphate  (cytosol)
   Genes: 868129.3.peg.1366

6. NAD synthase (nh3), EC 6.3.1.5, 6.3.5.1
   ATP + Deamino-NAD+ + Ammonium → AMP + H+ + NAD+ + Diphosphate  (cytosol)
   Genes: 868129.3.peg.256

7. NAD Synthase (Glutamine-Hydrolysing), EC 6.3.5.1
   ATP + Deamino-NAD+ + L-glutamine + H2O → AMP + L-glutamate(1-) + H+ + NAD+ + Diphosphate  (cytosol)
   Genes: g.27853.CDS.251

8. Nicotinate-nucleotide dimethylbenzimidazole phosphoribosyltransferase, EC 2.4.2.21
   5,6-Dimethylbenzimidazole + Nicotinate D-ribonucleotide → N1-(5-Phospho-alpha-D-ribosyl)-5,6-dimethylbenzimidazole + H+ + Nicotinate  (cytosol)
   Genes: unknown gene

9. NAPRTase, EC 2.4.2.11
   H+ + Nicotinate + 5-Phospho-alpha-D-ribose 1-diphosphate → Nicotinate D-ribonucleotide + Diphosphate  (cytosol)
   Genes: g.27853.CDS.11

10. Nicotinate D-Ribonucleotide Phosphohydrolase, EC 3.1.3.-, 3.1.3.5
   H2O + Nicotinate D-ribonucleotide → Nicotinate D-ribonucleoside + phosphate  (cytosol)
   Genes: g.27853.CDS.544 or g.27853.CDS.1253 or g.27853.CDS.1848

11. nucleotide phosphatase, EC 2.4.2.1
   H+ + Nicotinate + alpha-D-Ribose 1-phosphate ⇌ Nicotinate D-ribonucleoside + phosphate  (cytosol)
   Genes: g.27853.CDS.2097 or g.27853.CDS.436

12. L-aspartate oxidase, EC 1.4.3.16
   L-aspartate(1-) + O2 → Hydrogen peroxide + H+ + Iminoaspartate  (cytosol)
   Genes: g.27853.CDS.1108

13. L-aspartate oxidase
   L-aspartate(1-) + FMN → Reduced FMN + H+ + Iminoaspartate  (cytosol)
   Genes: 868129.3.peg.1972

14. NAD Kinase, EC 2.7.1.23
   ATP + NAD+ → ADP + H+ + NADP+  (cytosol)
   Genes: g.27853.CDS.1161

15. NAD kinase (dTTP), EC 2.7.1.23
   dTTP + NAD+ → dTDP + H+ + NADP+  (cytosol)
   Genes: g.27853.CDS.1161

16. NAD Nucleosidase, EC 3.2.2.5, 3.2.2.6, 3.5.1.-
   H2O + NAD+ → ADPribose + H+ + Nicotinamide  (cytosol)

17. nicotinamidase, EC 3.5.1.19
   H2O + Nicotinamide → Nicotinate + Ammonium  (cytosol)
   Genes: g.27853.CDS.1679

18. Purine-Nucleoside Phosphorylase, EC 2.4.2, 2.4.2.1
   phosphate + N-Ribosylnicotinamide ⇌ H+ + Nicotinamide + alpha-D-Ribose 1-phosphate  (cytosol)
   Genes: g.27853.CDS.2097 or g.27853.CDS.436

19. nicotinamide-nucleotide adenylyltransferase, EC 2.7.7.1, 2.7.7.18
   ATP + H+ + NMN → NAD+ + Diphosphate  (cytosol)
   Genes: g.27853.CDS.1635

20. NMN phosphatase
   ADP + H+ + NMN → ATP + N-Ribosylnicotinamide  (cytosol)
   Genes: g.27853.CDS.1149

Subsystem: NAD metabolism